Cardiolipin Biosynthesis CL(10:0/10:0/11:0/25:0) (SMP0175323, PW177015)

Organism: Homo sapiens
Category: Metabolic

Summary:
Cardiolipin (CL) is an important component of the inner mitochondrial membrane where it constitutes about 20% of the total lipid composition. It is essential for the optimal function of numerous enzymes that are involved in mitochondrial energy metabolism (Wikipedia). Cardiolipin biosynthesis occurs mainly in the mitochondria, but there also exists an alternative synthesis route for CDP-diacylglycerol that takes place in the endoplasmic reticulum. This second route may supplement this pathway. All membrane-localized enzymes are coloured dark green in the image. First, dihydroxyacetone phosphate (or glycerone phosphate) from glycolysis is used by the cytosolic enzyme glycerol-3-phosphate dehydrogenase [NAD(+)] to synthesize sn-glycerol 3-phosphate. Second, the mitochondrial outer membrane enzyme glycerol-3-phosphate acyltransferase esterifies an acyl-group to the sn-1 position of sn-glycerol 3-phosphate to form 1-acyl-sn-glycerol 3-phosphate (lysophosphatidic acid or LPA). Third, the enzyme 1-acyl-sn-glycerol-3-phosphate acyltransferase converts LPA into phosphatidic acid (PA or 1,2-diacyl-sn-glycerol 3-phosphate) by esterifying an acyl-group to the sn-2 position of the glycerol backbone. PA is then transferred to the inner mitochondrial membrane to continue cardiolipin synthesis. Fourth, magnesium-dependent phosphatidate cytidylyltransferase catalyzes the conversion of PA into CDP-diacylglycerol. Fifth, CDP-diacylglycerol--glycerol-3-phosphate 3-phosphatidyltransferase synthesizes phosphatidylglycerophosphate (PGP). Sixth, phosphatidylglycerophosphatase and protein-tyrosine phosphatase dephosphorylates PGP to form phosphatidylglycerol (PG). Last, cardiolipin synthase catalyzes the synthesis of cardiolipin by transferring a phosphatidyl group from a second CDP-diacylglycerol to PG. It requires a divalent metal cation cofactor.

Reactions among these elements:
1. Dihydroxyacetone phosphate + NADH => Glycerol 3-phosphate + NAD; catalysed by Glycerol-3-phosphate dehydrogenase [NAD(+)], cytoplasmic (GPD1)
2. Decanoyl-CoA + Glycerol 3-phosphate => Coenzyme A + LysoPA(10:0/0:0); catalysed by Glycerol-3-phosphate acyltransferase (GPAM), glycerol-3-phosphate acyltransferase
3. LysoPA(10:0/0:0) + Decanoyl-CoA => Coenzyme A + PA(10:0/10:0); catalysed by 1-Acyl-sn-glycerol-3-phosphate acyltransferase epsilon

Proteins:
Glycerol-3-phosphate dehydrogenase [NAD(+)], cytoplasmic (GPD1, P21695); 1-Acyl-sn-glycerol-3-phosphate acyltransferase epsilon (AGPAT5, Q9NUQ2); Phosphatidate cytidylyltransferase 2 (CDS2, O95674); CDP-diacylglycerol--glycerol-3-phosphate 3-phosphatidyltransferase, mitochondrial (PGS1, Q32NB8); Phosphatidylglycerophosphatase and protein-tyrosine phosphatase 1 (PTPMT1, Q8WUK0); Cardiolipin synthase (CRLS1, Q9UJA2); Glycerol-3-phosphate acyltransferase

Genes in the diagram:
GPAM

Metabolites:
CDP-DG(10:0/10:0); Coenzyme A; Cytidine monophosphate; Cytidine triphosphate; Decanoyl-CoA; Dihydroxyacetone phosphate; Glycerol 3-phosphate; Hydrogen Ion; LysoPA(10:0/0:0); NAD; NADH; PA(10:0/10:0); PG(16:0/16:0); PGP(10:0/10:0); Phosphate; Pyrophosphate; Water

References:
PMID 16678169, PMID 21173190, PMID 22409430, PMID 18238778, PMID 16460752, PMID 24549054, PMID 7772607, PMID 14702039, PMID 17974005